One subsystem of lane122s000600_bin.3.p (franciscozorrilla/soil_auxo), a genome-scale metabolic model of an organism or community that the file does not name: 84 reactions and 43 genes.
The model file names no subsystems; reactions are grouped by the subsystem or pathway that their identifiers have in BiGG, VMH, KEGG or MetaCyc, so a group may be only a fragment of its pathway.

reaction | equation | compartment | EC | gene rule | PMID
5-Dehydro-D-gluconate transport (transport mechanism unknown - evidence from biolog data) | 5-Dehydro-D-gluconate [extracellular space] <-> 5-Dehydro-D-gluconate [cytosol] | several | - | - | -
Acetoacetate transport (transport mechanism unknown - evidence from biolog data) | Acetoacetate [extracellular space] <-> Acetoacetate [cytosol] | several | - | - | -
Adenosine transport in via proton symport | Adenosine [extracellular space] + H+ [extracellular space] -> Adenosine [cytosol] + H+ [cytosol] | several | - | - | -
L-alanine transport via ABC system | L-Alanine [extracellular space] + ATP [cytosol] + H2O [cytosol] -> ADP [cytosol] + L-Alanine [cytosol] + H+ [cytosol] + Phosphate [cytosol] | several | - | NODE_499_length_1875_cov_1_536151_1 and NODE_499_length_1875_cov_1_536151_2 and NODE_499_length_1875_cov_1_536151_4 | -
Calcium transport inout via proton antiporter | Calcium [cytosol] + H+ [extracellular space] -> Calcium [extracellular space] + H+ [cytosol] | several | - | NODE_36_length_9122_cov_2_158872_2 | -
Cadmium transport out via ABC system | ATP [cytosol] + Cadmium [cytosol] + H2O [cytosol] -> ADP [cytosol] + Cadmium [extracellular space] + H+ [cytosol] + Phosphate [cytosol] | several | 3.6.3.3, 3.6.3.46 | NODE_450_length_2164_cov_1_475803_4 | -
Cadminum transport out via antiport | Cadmium [cytosol] + H+ [extracellular space] + Potassium [extracellular space] -> Cadmium [extracellular space] + H+ [cytosol] + Potassium [cytosol] | several | - | NODE_109_length_6406_cov_1_693158_6 | -
COAt | Coenzyme A [extracellular space] <-> Coenzyme A [cytosol] | several | - | - | -
Cobalt transport via ABC system | ATP [cytosol] + Co2+ [extracellular space] + H2O [cytosol] -> ADP [cytosol] + Co2+ [cytosol] + H+ [cytosol] + Phosphate [cytosol] | several | - | NODE_388_length_2613_cov_1_287855_2 | -
Chromate transport out via proton antiport | Chromate [cytosol] + H+ [extracellular space] -> Chromate [extracellular space] + H+ [cytosol] | several | - | - | -
Cytosine transport in via proton symport | Cytosine [extracellular space] + H+ [extracellular space] -> Cytosine [cytosol] + H+ [cytosol] | several | - | - | -
L cystine transport via ABC system | ATP [cytosol] + L-Cystathionine [extracellular space] + H2O [cytosol] -> ADP [cytosol] + L-Cystathionine [cytosol] + H+ [cytosol] + Phosphate [cytosol] | several | - | - | -
Cytidine transport in via proton symport | Cytidine [extracellular space] + H+ [extracellular space] -> Cytidine [cytosol] + H+ [cytosol] | several | - | NODE_223_length_4193_cov_1_934888_4 | -
Major Facilitator(MFS) TCDB:2.A.1.14.6 | Chloride [extracellular space] <-> Chloride [cytosol] | several | - | NODE_258_length_3744_cov_2_032997_3 | -
D-alanine transport via proton symport | D-Alanine [extracellular space] + H+ [extracellular space] -> D-Alanine [cytosol] + H+ [cytosol] | several | - | NODE_9_length_14997_cov_2_108043_5 | -
Dodecanoate transport via proton symport | Dodecanoate (n-C12:0) [periplasm] + H+ [periplasm] -> Dodecanoate (n-C12:0) [cytosol] + H+ [cytosol] | several | - | - | -
D-serine transport via proton symport | H+ [extracellular space] + D-Serine [extracellular space] -> H+ [cytosol] + D-Serine [cytosol] | several | - | NODE_9_length_14997_cov_2_108043_5 | -
DTMP transport inout via proton symport | DTMP [extracellular space] + H+ [extracellular space] -> DTMP [cytosol] + H+ [cytosol] | several | - | - | -
Iron (II) transport via ABC system | ATP [cytosol] + Fe2+ [extracellular space] + H2O [cytosol] -> ADP [cytosol] + Fe2+ [cytosol] + H+ [cytosol] + Phosphate [cytosol] | several | - | NODE_145_length_5511_cov_2_245123_5 | -
Iron (III) transport via ABC system | ATP [cytosol] + Iron (Fe3+) [extracellular space] + H2O [cytosol] -> ADP [cytosol] + Iron (Fe3+) [cytosol] + H+ [cytosol] + Phosphate [cytosol] | several | 3.6.3.30 | NODE_144_length_5531_cov_2_557572_1 or NODE_144_length_5531_cov_2_557572_2 or (NODE_144_length_5531_cov_2_557572_1 and NODE_144_length_5531_cov_2_557572_2) | -
Iron  III  dicitrate transport via ABC system | ATP [cytosol] + 2 Citrate [extracellular space] + Iron (Fe3+) [extracellular space] + H2O [cytosol] -> ADP [cytosol] + 2 Citrate [cytosol] + Iron (Fe3+) [cytosol] + H+ [cytosol] + Phosphate [cytosol] | several | - | NODE_144_length_5531_cov_2_557572_2 | -
Galactomannan transport via ABC system | ATP [cytosol] + Galactomannan(n=4 repeat units mannose, alpha-1,4 man) [extracellular space] + H2O [cytosol] -> ADP [cytosol] + Galactomannan(n=4 repeat units mannose, alpha-1,4 man) [cytosol] + H+ [cytosol] + Phosphate [cytosol] | several | - | NODE_643_length_842_cov_2_296732_1 | -
Galactomannan transport via ABC system | ATP [cytosol] + Galactomannan(n=6 repeat units mannose, alpha-1,4 man) [extracellular space] + H2O [cytosol] -> ADP [cytosol] + Galactomannan(n=6 repeat units mannose, alpha-1,4 man) [cytosol] + H+ [cytosol] + Phosphate [cytosol] | several | - | NODE_643_length_842_cov_2_296732_1 | -
D-Galacturonate transport (transport mechanism unknown - evidence from biolog data) | D-Galacturonate [extracellular space] <-> D-Galacturonate [cytosol] | several | - | - | -
D galactose transport in via proton symport | D-Galactose [extracellular space] + H+ [extracellular space] -> D-Galactose [cytosol] + H+ [cytosol] | several | - | NODE_123_length_6038_cov_2_046972_6 | -
Glucomannan transport via ABC system | ATP [cytosol] + Glucomannan (n=4 repeat units, glc beta-1,4 man) [extracellular space] + H2O [cytosol] -> ADP [cytosol] + Glucomannan (n=4 repeat units, glc beta-1,4 man) [cytosol] + H+ [cytosol] + Phosphate [cytosol] | several | - | NODE_643_length_842_cov_2_296732_1 | -
Glucomannan transport via ABC system | ATP [cytosol] + Glucomannan (n=6 repeat units, glc beta-1,4 man) [extracellular space] + H2O [cytosol] -> ADP [cytosol] + Glucomannan (n=6 repeat units, glc beta-1,4 man) [cytosol] + H+ [cytosol] + Phosphate [cytosol] | several | - | NODE_643_length_842_cov_2_296732_1 | -
D gluconate transport via proton symport | D Gluconate [extracellular space] + H+ [extracellular space] -> D Gluconate [cytosol] + H+ [cytosol] | several | - | NODE_25_length_10183_cov_2_318326_7 | -
D-gluconate transport via proton symport, reversible | D-Gluconate [extracellular space] + H+ [extracellular space] -> D-Gluconate [cytosol] + H+ [cytosol] | several | - | NODE_25_length_10183_cov_2_318326_7 | -
L-glutamine transport via ABC system | ATP [cytosol] + L-Glutamine [extracellular space] + H2O [cytosol] -> ADP [cytosol] + L-Glutamine [cytosol] + H+ [cytosol] + Phosphate [cytosol] | several | 3.6.3.21 | NODE_117_length_6231_cov_2_280955_4 or NODE_286_length_3492_cov_2_213177_3 | -
Glucan transport via ATP transporter | ATP [cytosol] + Beta-1,3/1,4-glucan (Barley, n=6, Glc beta1->3,4 Glc) [extracellular space] + H2O [cytosol] -> ADP [cytosol] + Beta-1,3/1,4-glucan (Barley, n=6, Glc beta1->3,4 Glc) [cytosol] + H+ [cytosol] + Phosphate [cytosol] | several | - | - | -
Glucan transport via ATP transporter | ATP [cytosol] + Beta-1,3/1,4-glucan (Barley, n=4, Glc beta1->3,4 Glc) [extracellular space] + H2O [cytosol] -> ADP [cytosol] + Beta-1,3/1,4-glucan (Barley, n=4, Glc beta1->3,4 Glc) [cytosol] + H+ [cytosol] + Phosphate [cytosol] | several | - | - | -
L glutamate transport via proton symport  reversible | L-Glutamate [extracellular space] + H+ [extracellular space] -> L-Glutamate [cytosol] + H+ [cytosol] | several | - | NODE_270_length_3635_cov_2_891793_1 | -
Na+/glutamate symport | L-Glutamate [extracellular space] + Sodium [extracellular space] -> L-Glutamate [cytosol] + Sodium [cytosol] | several | - | NODE_270_length_3635_cov_2_891793_1 | -
Glycine betaine transport via ABC system | ATP [cytosol] + Glycine betaine [extracellular space] + H2O [cytosol] -> ADP [cytosol] + Glycine betaine [cytosol] + H+ [cytosol] + Phosphate [cytosol] | several | - | NODE_419_length_2363_cov_2_286527_2 | -
H2s transport (diffusion) | Hydrogen sulfide [cytosol] <-> Hydrogen sulfide [extracellular space] | several | - | none (spontaneous) | -
Bicarbonate transport via ABC | ATP [cytosol] + H2O [cytosol] + Bicarbonate [extracellular space] -> ADP [cytosol] + H+ [cytosol] + Bicarbonate [cytosol] + Phosphate [cytosol] | several | - | NODE_323_length_3123_cov_1_395929_4 | -
L-isoleucine transport via ABC system | ATP [cytosol] + H2O [cytosol] + L-Isoleucine [extracellular space] -> ADP [cytosol] + H+ [cytosol] + L-Isoleucine [cytosol] + Phosphate [cytosol] | several | - | NODE_499_length_1875_cov_1_536151_1 and NODE_499_length_1875_cov_1_536151_2 and NODE_499_length_1875_cov_1_536151_4 | -
Inositol transport in via ABC transport | ATP [cytosol] + H2O [cytosol] + Myo-Inositol [extracellular space] -> ADP [cytosol] + H+ [cytosol] + Myo-Inositol [cytosol] + Phosphate [cytosol] | several | - | NODE_419_length_2363_cov_2_286527_2 | -
Cysteate transport via ABC system | L-Cysteate [extracellular space] + ATP [cytosol] + H2O [cytosol] -> L-Cysteate [cytosol] + ADP [cytosol] + H+ [cytosol] + Phosphate [cytosol] | several | - | NODE_280_length_3552_cov_1_820432_2 | -
L-leucine transport via ABC system | ATP [cytosol] + H2O [cytosol] + L-Leucine [extracellular space] -> ADP [cytosol] + H+ [cytosol] + L-Leucine [cytosol] + Phosphate [cytosol] | several | - | NODE_499_length_1875_cov_1_536151_1 and NODE_499_length_1875_cov_1_536151_2 and NODE_499_length_1875_cov_1_536151_4 | -
L-leucine transport in via sodium symport | L-Leucine [periplasm] + Sodium [periplasm] <-> L-Leucine [cytosol] + Sodium [cytosol] | several | - | - | -
Malate HNa lactate antiporter | 2 H+ [extracellular space] + L-Lactate [cytosol] + L-Malate [extracellular space] + Sodium [cytosol] -> 2 H+ [cytosol] + L-Lactate [extracellular space] + L-Malate [cytosol] + Sodium [extracellular space] | several | - | NODE_198_length_4557_cov_2_460491_6 | -
MAN1P transport inout via proton symport | H+ [extracellular space] + D-Mannose 1-phosphate [extracellular space] <-> H+ [cytosol] + D-Mannose 1-phosphate [cytosol] | several | - | - | -
Melibiose transport (transport mechanism unknown - evidence from biolog data) | Melibiose [extracellular space] <-> Melibiose [cytosol] | several | - | - | -
D-methionine transport via ABC system | ATP [cytosol] + H2O [cytosol] + D-Methionine [extracellular space] -> ADP [cytosol] + H+ [cytosol] + D-Methionine [cytosol] + Phosphate [cytosol] | several | - | NODE_284_length_3506_cov_1_599300_3 or NODE_428_length_2297_cov_1_340090_1 | -
L methionine S oxide transport via ABC system | ATP [cytosol] + H2O [cytosol] + L Methionine S oxide [extracellular space] -> ADP [cytosol] + H+ [cytosol] + L Methionine S oxide [cytosol] + Phosphate [cytosol] | several | - | NODE_284_length_3506_cov_1_599300_3 or NODE_428_length_2297_cov_1_340090_1 | -
L-methionine transport via ABC system | ATP [cytosol] + H2O [cytosol] + L-Methionine [extracellular space] -> ADP [cytosol] + H+ [cytosol] + L-Methionine [cytosol] + Phosphate [cytosol] | several | - | NODE_284_length_3506_cov_1_599300_3 or NODE_428_length_2297_cov_1_340090_1 | -
Manganese transport via ABC system | ATP [cytosol] + H2O [cytosol] + Manganese [extracellular space] -> ADP [cytosol] + H+ [cytosol] + Manganese [cytosol] + Phosphate [cytosol] | several | 3.6.3.35 | NODE_58_length_7987_cov_1_910619_4 or (NODE_279_length_3557_cov_1_596552_1 and NODE_279_length_3557_cov_1_596552_3 and NODE_581_length_1315_cov_1_331987_2) | -
Molybdate transport via ABC system | ATP [cytosol] + H2O [cytosol] + Molybdate [extracellular space] -> ADP [cytosol] + H+ [cytosol] + Molybdate [cytosol] + Phosphate [cytosol] | several | 3.6.3.29 | NODE_419_length_2363_cov_2_286527_2 or NODE_624_length_1051_cov_1_681725_1 | -
Methanesulfonate transport via ABC system | ATP [cytosol] + H2O [cytosol] + Methanesulfonate [extracellular space] -> ADP [cytosol] + H+ [cytosol] + Methanesulfonate [cytosol] + Phosphate [cytosol] | several | - | NODE_280_length_3552_cov_1_820432_2 | -
NADH: quinone oxidoreductas, NQR-type | 4 H+ [cytosol] + Sodium [cytosol] + Nicotinamide adenine dinucleotide - reduced [cytosol] + Ubiquinone-8 [cytosol] -> 3 H+ [periplasm] + Sodium [periplasm] + Nicotinamide adenine dinucleotide [cytosol] + Ubiquinol-8 [cytosol] | several | - | NODE_15_length_11850_cov_2_233331_10 and NODE_15_length_11850_cov_2_233331_11 and NODE_266_length_3663_cov_2_274122_1 and NODE_266_length_3663_cov_2_274122_2 and NODE_266_length_3663_cov_2_274122_3 | -
Nitrate transport in via nitrite antiport | Nitrite [cytosol] + Nitrate [extracellular space] -> Nitrite [extracellular space] + Nitrate [cytosol] | several | - | - | -
Octadecenoate transport via proton symport | H+ [periplasm] + Octadecenoate (n-C18:1) [periplasm] -> H+ [cytosol] + Octadecenoate (n-C18:1) [cytosol] | several | - | - | -
OXAt_1 | Oxalate [extracellular space] <-> Oxalate [cytosol] | several | - | - | -
Phosphate transport via ABC system | ATP [cytosol] + H2O [cytosol] + Phosphate [extracellular space] -> ADP [cytosol] + H+ [cytosol] + 2 Phosphate [cytosol] | several | 3.6.3.27 | NODE_461_length_2098_cov_2_097971_3 | -
Inorganic diphosphatase (sodium translocation) | H2O [cytosol] + Sodium [cytosol] + Diphosphate [cytosol] -> H+ [cytosol] + Sodium [extracellular space] + 2 Phosphate [cytosol] | several | - | NODE_285_length_3500_cov_1_599182_1 | -
Propanoyl phosphate transport (transport mechanism unknown - evidence from biolog data) | Propanoyl phosphate [extracellular space] <-> Propanoyl phosphate [cytosol] | several | - | - | -
L-proline transport via ABC system | ATP [cytosol] + H2O [cytosol] + L-Proline [extracellular space] -> ADP [cytosol] + H+ [cytosol] + Phosphate [cytosol] + L-Proline [cytosol] | several | - | NODE_580_length_1332_cov_2_397610_1 | -
Putrescine transport via ABC system | ATP [cytosol] + H2O [cytosol] + Putrescine [extracellular space] -> ADP [cytosol] + H+ [cytosol] + Phosphate [cytosol] + Putrescine [cytosol] | several | 3.6.3.31 | NODE_419_length_2363_cov_2_286527_2 | -
Agmatine/putrescine antiporter (periplasm) | Agmatine [periplasm] + Putrescine [cytosol] <-> Agmatine [cytosol] + Putrescine [periplasm] | several | - | - | -
Quinate transport (transport mechanism unknown - evidence from biolog data) | Quinate [extracellular space] <-> Quinate [cytosol] | several | - | - | -
L-rhamnose transport (ATP-dependent) | ATP [cytosol] + H2O [cytosol] + L-Rhamnose [extracellular space] -> ADP [cytosol] + H+ [cytosol] + Phosphate [cytosol] + L-Rhamnose [cytosol] | several | - | NODE_573_length_1360_cov_1_745908_2 | -
SALCt | Salicylate [extracellular space] <-> Salicylate [cytosol] | several | - | - | -
SKMt2 | H+ [extracellular space] + Shikimate [extracellular space] -> H+ [cytosol] + Shikimate [cytosol] | several | - | - | -
Spermidine transport via ABC system | ATP [cytosol] + H2O [cytosol] + Spermidine [extracellular space] -> ADP [cytosol] + H+ [cytosol] + Phosphate [cytosol] + Spermidine [cytosol] | several | 3.6.3.31 | NODE_419_length_2363_cov_2_286527_2 | -
Sulfate transport via ABC system | ATP [cytosol] + H2O [cytosol] + Sulfate [extracellular space] -> ADP [cytosol] + H+ [cytosol] + Phosphate [cytosol] + Sulfate [cytosol] | several | 3.6.3.25 | NODE_419_length_2363_cov_2_286527_2 or NODE_624_length_1051_cov_1_681725_1 | -
Sulfur diffusion | Sulfur [extracellular space] <-> Sulfur [cytosol] | several | - | none (spontaneous) | -
Taurine transport via ABC system | ATP [cytosol] + H2O [cytosol] + Taurine [extracellular space] -> ADP [cytosol] + H+ [cytosol] + Phosphate [cytosol] + Taurine [cytosol] | several | 3.6.3.36 | NODE_280_length_3552_cov_1_820432_2 | -
Thymidine transport in via proton symport | H+ [extracellular space] + Thymidine [extracellular space] -> H+ [cytosol] + Thymidine [cytosol] | several | - | NODE_223_length_4193_cov_1_934888_4 | -
Thiosulfate transport via ABC system | ATP [cytosol] + H2O [cytosol] + Thiosulfate [extracellular space] -> ADP [cytosol] + H+ [cytosol] + Phosphate [cytosol] + Thiosulfate [cytosol] | several | 3.6.3.25 | NODE_419_length_2363_cov_2_286527_2 or NODE_624_length_1051_cov_1_681725_1 | -
L-valine transport via ABC system | ATP [cytosol] + H2O [cytosol] + L-Valine [extracellular space] -> ADP [cytosol] + H+ [cytosol] + Phosphate [cytosol] + L-Valine [cytosol] | several | - | NODE_499_length_1875_cov_1_536151_1 and NODE_499_length_1875_cov_1_536151_2 and NODE_499_length_1875_cov_1_536151_4 | -
D-xylose transport via ABC system | ATP [cytosol] + H2O [cytosol] + D-Xylose [extracellular space] -> ADP [cytosol] + H+ [cytosol] + Phosphate [cytosol] + D-Xylose [cytosol] | several | - | NODE_573_length_1360_cov_1_745908_2 or NODE_612_length_1126_cov_0_713060_2 | -
Facilitated diffusion | Folate [extracellular space] -> Folate [cytosol] | several | - | - | -
Acetoin transport via ABC system | R Acetoin [extracellular space] + ATP [cytosol] + H2O [cytosol] -> R Acetoin [cytosol] + ADP [cytosol] + H+ [cytosol] + Phosphate [cytosol] | several | - | NODE_194_length_4665_cov_2_167829_3 and NODE_218_length_4301_cov_1_881392_5 and NODE_528_length_1663_cov_1_703026_2 | -
Acetoin efflux  via ABC system | R Acetoin [cytosol] + ATP [cytosol] + H2O [cytosol] -> R Acetoin [extracellular space] + ADP [cytosol] + H+ [cytosol] + Phosphate [cytosol] | several | - | NODE_194_length_4665_cov_2_167829_3 and NODE_218_length_4301_cov_1_881392_5 and NODE_528_length_1663_cov_1_703026_2 | -
Choline transport via ABC system | ATP [cytosol] + Choline [extracellular space] + H2O [cytosol] -> ADP [cytosol] + Choline [cytosol] + H+ [cytosol] + Phosphate [cytosol] | several | - | NODE_419_length_2363_cov_2_286527_2 | -
T00114b | ATP [cytosol] + Choline [cytosol] + H2O [cytosol] -> ADP [cytosol] + Choline [extracellular space] + H+ [cytosol] + Phosphate [cytosol] | several | - | - | -
Nickel transport via ABC system | ATP [cytosol] + H2O [cytosol] + Nickel [extracellular space] -> ADP [cytosol] + H+ [cytosol] + Nickel [cytosol] + Phosphate [cytosol] | several | 3.6.3.24 | NODE_528_length_1663_cov_1_703026_2 | -
Nickel transport in/out via permease(noH+) | Nickel [cytosol] <-> Nickel [extracellular space] | several | - | - | -
D-ribose transport via ABC system | ATP [cytosol] + H2O [cytosol] + D-Ribose [extracellular space] -> ADP [cytosol] + H+ [cytosol] + Phosphate [cytosol] + D-Ribose [cytosol] | several | 3.6.3.17 | NODE_612_length_1126_cov_0_713060_2 | -
D ribose transport out via ABC system | ATP [cytosol] + H2O [cytosol] + D-Ribose [cytosol] -> ADP [cytosol] + H+ [cytosol] + Phosphate [cytosol] + D-Ribose [extracellular space] | several | - | NODE_612_length_1126_cov_0_713060_2 | -
Zinc transport out via antiport | H+ [extracellular space] + Potassium [extracellular space] + Zinc [cytosol] -> H+ [cytosol] + Potassium [cytosol] + Zinc [extracellular space] | several | - | NODE_109_length_6406_cov_1_693158_6 | -
Zinc transport via ABC system | ATP [cytosol] + H2O [cytosol] + Zinc [extracellular space] -> ADP [cytosol] + H+ [cytosol] + Phosphate [cytosol] + Zinc [cytosol] | several | 3.6.3.5 | NODE_388_length_2613_cov_1_287855_2 or NODE_58_length_7987_cov_1_910619_4 or NODE_624_length_1051_cov_1_681725_1 | -

Genes: NODE_194_length_4665_cov_2_167829_3, NODE_218_length_4301_cov_1_881392_5, NODE_528_length_1663_cov_1_703026_2, NODE_499_length_1875_cov_1_536151_1, NODE_499_length_1875_cov_1_536151_2, NODE_499_length_1875_cov_1_536151_4, NODE_36_length_9122_cov_2_158872_2, NODE_450_length_2164_cov_1_475803_4, NODE_109_length_6406_cov_1_693158_6, NODE_419_length_2363_cov_2_286527_2, NODE_388_length_2613_cov_1_287855_2, NODE_223_length_4193_cov_1_934888_4, NODE_258_length_3744_cov_2_032997_3, NODE_9_length_14997_cov_2_108043_5, NODE_145_length_5511_cov_2_245123_5, NODE_144_length_5531_cov_2_557572_1, NODE_144_length_5531_cov_2_557572_2, NODE_643_length_842_cov_2_296732_1, NODE_123_length_6038_cov_2_046972_6, NODE_25_length_10183_cov_2_318326_7, NODE_117_length_6231_cov_2_280955_4, NODE_286_length_3492_cov_2_213177_3, NODE_270_length_3635_cov_2_891793_1, NODE_323_length_3123_cov_1_395929_4, NODE_280_length_3552_cov_1_820432_2, NODE_198_length_4557_cov_2_460491_6, NODE_284_length_3506_cov_1_599300_3, NODE_428_length_2297_cov_1_340090_1, NODE_58_length_7987_cov_1_910619_4, NODE_279_length_3557_cov_1_596552_1, NODE_279_length_3557_cov_1_596552_3, NODE_581_length_1315_cov_1_331987_2, NODE_624_length_1051_cov_1_681725_1, NODE_15_length_11850_cov_2_233331_10, NODE_15_length_11850_cov_2_233331_11, NODE_266_length_3663_cov_2_274122_1, NODE_266_length_3663_cov_2_274122_2, NODE_266_length_3663_cov_2_274122_3, NODE_461_length_2098_cov_2_097971_3, NODE_285_length_3500_cov_1_599182_1, NODE_580_length_1332_cov_2_397610_1, NODE_612_length_1126_cov_0_713060_2, NODE_573_length_1360_cov_1_745908_2

Subsystem: Transport